One subsystem of LR_RA (itsamit/BovineGut), a genome-scale metabolic model of an organism or community that the file does not name: 6 reactions and 11 genes.
The model file names no subsystems; reactions are grouped by the subsystem or pathway that their identifiers have in BiGG, VMH, KEGG or MetaCyc, so a group may be only a fragment of its pathway.

1. beta-D-Galactosyl-1,4-beta-D-glucosylceramide galactohydrolase, EC 3.2.1.23
   LacCer + H2O <=> Galactose + Glucocerebroside  (c0ra)
   Genes: fig|6666666.1104744.peg.224 or fig|6666666.1104744.peg.1811 or fig|6666666.1104744.peg.1139 or fig|6666666.1104744.peg.3015 or fig|6666666.1104744.peg.3674 or fig|6666666.1104744.peg.2919

2. beta-D-Galactosyl-1,4-beta-D-glucosylceramide galactohydrolase, EC 3.2.1.23
   H2O + LacCer <=> beta D-Galactose + Glucocerebroside  (c0ra)
   Genes: fig|6666666.1104744.peg.3674 or fig|6666666.1104744.peg.2919 or fig|6666666.1104744.peg.1811 or fig|6666666.1104744.peg.224 or fig|6666666.1104744.peg.3015 or fig|6666666.1104744.peg.1139

3. Acylneuraminyl hydrolase, EC 3.2.1.18
   Neu5Ac + Cerebroside <=> GM4 + H2O  (c0ra)
   Genes: fig|6666666.1104744.peg.3147 or fig|6666666.1104744.peg.3054 or fig|6666666.1104744.peg.1956

4. beta-D-Galactosyl-1,4-beta-D-glucosylceramide galactohydrolase, EC 3.2.1.23
   LacCer + H2O <=> Galactose + Glucocerebroside  (c0lr)
   Genes: fig|6666666.1104740.peg.1505

5. beta-D-Galactosyl-1,4-beta-D-glucosylceramide galactohydrolase, EC 3.2.1.23
   H2O + LacCer <=> beta D-Galactose + Glucocerebroside  (c0lr)
   Genes: fig|6666666.1104740.peg.1505

6. Acylneuraminyl hydrolase, EC 3.2.1.18
   Neu5Ac + Cerebroside <=> GM4 + H2O  (c0lr)
   Genes: fig|6666666.1104740.peg.377

Subsystem: Sphingolipid metabolism